Glycolysis / Gluconeogenesis in Faecalibacterium sp. An122
Subsystem of 1965551.0 (lanl/friendlyNets), a genome-scale metabolic model of Faecalibacterium sp. An122. It holds 15 reactions and 29 genes.
The model file names no subsystems; reactions are grouped by the subsystem or pathway that their identifiers have in BiGG, VMH, KEGG or MetaCyc, so a group may be only a fragment of its pathway.

- Oxaloacetate + ATP → CO2 + Phosphoenolpyruvate + ADP in the cytosol. ATP:oxaloacetate carboxy-lyase (transphosphorylating;phosphoenolpyruvate-forming) (EC 4.1.1.49), encoded by WP_087245917.1.
- 2-Phospho-D-glycerate ⇌ H2O + Phosphoenolpyruvate in the cytosol. 2-phospho-D-glycerate hydro-lyase (phosphoenolpyruvate-forming) (EC 4.2.1.11), encoded by WP_087383487.1.
- H2O + Salicin-6P → beta-D-Glucose 6-phosphate + Saligenin in the cytosol. Salicin 6-phosphate glucohydrolase (EC 3.2.1.86), encoded by WP_087385563.1 or WP_087383666.1 or WP_087382362.1 or WP_087385703.1 or WP_087382545.1 or WP_087385671.1 or WP_087384810.1 or WP_087367870.1 or WP_087385097.1 or WP_087383583.1 or WP_087384253.1.
- beta-D-Glucose 6-phosphate ⇌ D-fructose-6-phosphate in the cytosol. beta-D-Glucose 6-phosphate ketol-isomerase (EC 5.3.1.9), encoded by WP_087385475.1.
- Glyceraldehyde3-phosphate + NAD + Phosphate ⇌ 1,3-Bisphospho-D-glycerate + NADH + H+ in the cytosol. D-Glyceraldehyde-3-phosphate:NAD+ oxidoreductase(phosphorylating) (EC 1.2.1.12, 1.2.1.59), encoded by WP_087245417.1.
- ATP + 3-Phosphoglycerate ⇌ ADP + 1,3-Bisphospho-D-glycerate in the cytosol. ATP:3-phospho-D-glycerate 1-phosphotransferase (EC 2.7.2.3), encoded by WP_087245423.1.
- NAD + L-Lactate ⇌ NADH + Pyruvate + H+ in the cytosol. (S)-Lactate:NAD+ oxidoreductase (EC 1.1.1.27), encoded by WP_087381813.1 or WP_087384374.1.
- ATP + Pyruvate → ADP + Phosphoenolpyruvate + H+ in the cytosol. ATP:pyruvate 2-O-phosphotransferase (EC 2.7.1.40), encoded by WP_087385468.1 or WP_087385106.1.
- Pyruvate + TPP + H+ → 2-Hydroxyethyl-ThPP + CO2 in the cytosol. pyruvate:thiamin diphosphate acetaldehydetransferase (decarboxylating) (EC 1.2.4.1, 2.2.1.6, 4.1.1.1), encoded by WP_087247583.1 and WP_087384783.1.
- Glyceraldehyde3-phosphate ⇌ Glycerone-phosphate in the cytosol. D-glyceraldehyde-3-phosphate aldose-ketose-isomerase (EC 5.3.1.1), encoded by WP_087245425.1.
- Dihydrolipoamide + Acetyl-CoA ⇌ S-Acetyldihydrolipoamide + CoA in the cytosol. acetyl-CoA:enzyme N6-(dihydrolipoyl)lysine S-acetyltransferase (EC 2.3.1.12), encoded by WP_087384734.1 or WP_087383484.1.
- H2O + Arbutin-6P → Quinol + beta-D-Glucose 6-phosphate in the cytosol. Arbutin 6-phosphate glucohydrolase (EC 3.2.1.86), encoded by WP_087385563.1 or WP_087383666.1 or WP_087382362.1 or WP_087385703.1 or WP_087382545.1 or WP_087385671.1 or WP_087384810.1 or WP_087367870.1 or WP_087385097.1 or WP_087383583.1 or WP_087384253.1.
- 2-Phospho-D-glycerate ⇌ 3-Phosphoglycerate in the cytosol. 2-Phospho-D-glycerate 2,3-phosphomutase (EC 5.4.2.1, 5.4.2.11, 5.4.2.12), encoded by WP_087382611.1 or WP_087384226.1.
- Ethanol + NAD ⇌ NADH + H+ + Acetaldehyde in the cytosol. Ethanol:NAD+ oxidoreductase (EC 1.1.1.1, 1.1.1.71), encoded by WP_087385406.1.
- D-Glucose ⇌ beta-D-Glucose in the cytosol. D-glucose 1-epimerase (EC 5.1.3.3), encoded by WP_087248828.1.

Genes: WP_087245917.1, WP_087385468.1, WP_087385106.1, WP_087385563.1, WP_087383666.1, WP_087382362.1, WP_087385703.1, WP_087382545.1, WP_087385671.1, WP_087384810.1, WP_087367870.1, WP_087385097.1, WP_087383583.1, WP_087384253.1, WP_087245417.1, WP_087385475.1, WP_087381813.1, WP_087384374.1, WP_087245425.1, WP_087384734.1, WP_087383484.1, WP_087245423.1, WP_087382611.1, WP_087384226.1, WP_087385406.1, WP_087247583.1, WP_087384783.1, WP_087383487.1, WP_087248828.1